A KEGG organism pathway
Organism: Haloarcula hispanica ATCC 33960 (Prokaryotes > Archaea > Methanobacteriota > Haloarcula)
The steps and any description are KEGG's general ones. This genome's genes are matched to them by orthology.

Genes
rrs-3 (HAH_0232): 16S ribosomal RNA [K01977]
rrs-1 (HAH_1834): 16S ribosomal RNA [K01977]
rrs-2 (HAH_4010): 16S ribosomal RNA [K01977]
rrlA-3 (HAH_0234): 23S ribosomal RNA [K01980]
rrlA-1 (HAH_1833): 23S ribosomal RNA [K01980]
rrlA-2 (HAH_4011): 23S ribosomal RNA [K01980]
rrlB-3 (HAH_0235): 5S ribosomal RNA [K01985]
rrlB-1 (HAH_1832): 5S ribosomal RNA [K01985]
rrlB-2 (HAH_4012): 5S ribosomal RNA [K01985]
rrlB-4 (HAH_5117): 5S ribosomal RNA [K01985]
rps3AE (HAH_2013): 30S ribosomal protein S3Ae [K02984]
rps4E (HAH_2142): 30S ribosomal protein S4e [K02987]
rps6E (HAH_2685): 30S ribosomal protein S6e [K02991]
rps8E (HAH_2081): 30S ribosomal protein S8e [K02995]
rps17E (HAH_0814): 30S ribosomal protein S17e [K02962]
rps17E (HAH_5322): 30S ribosomal protein S17e [K02962]
rps19E (HAH_0443): 30S ribosomal protein S19e [K02966]
rps24e (HAH_2920): 30S ribosomal protein S24e [K02974]
rps27e (HAH_0731): 30S ribosomal protein S27e [K02978]
rps27AE (HAH_2921): 30S ribosomal protein S27ae [K02977]
rps28e (HAH_0859): 30S ribosomal protein S28e [K02979]
rps2P (HAH_0829): 30S ribosomal protein S2 [K02967]
rps3p (HAH_2148): 30S ribosomal protein S3P [K02982]
rps4p (HAH_0819): 30S ribosomal protein S4 [K02986]
rpsE (HAH_2134): 30S ribosomal protein S5P [K02988]
rps7P (HAH_2854): 30S ribosomal protein S7P [K02992]
rps8p (HAH_2139): 30S ribosomal protein S8P [K02994]
rps9p (HAH_0825): 30S ribosomal protein S9P [K02996]
rps10p (HAH_2840): 30S ribosomal protein S10P [K02946]
rps11p (HAH_0820): 30S ribosomal protein S11P [K02948]
rps12P (HAH_2855): 30S ribosomal protein S12P [K02950]
rps13p (HAH_0818): 30S ribosomal protein S13P [K02952]
HAH_2140: 30S ribosomal protein S14P [K02954]
rps15p (HAH_2010): 30S ribosomal protein S15P [K02956]
rpsQ (HAH_2145): 30S ribosomal protein S17P [K02961]
rps19p (HAH_2150): 30S ribosomal protein S19P [K02965]
rpl4lp (HAH_2153): 50S ribosomal protein L4P [K02930]
rpl7ae (HAH_0858): 50S ribosomal protein L7Ae [K02936]
rplP (HAH_2798): 50S ribosomal protein L10e [K02866]
rpl15E (HAH_2558): 50S ribosomal protein L15e [K02877]
rpl18E (HAH_0823): 50S ribosomal protein L18e [K02883]
rplX (HAH_0383): 50S ribosomal protein LX (HL32) [K02944]
rpl19e (HAH_2136): 50S ribosomal protein L19e [K02885]
rpl21E (HAH_1004): 50S ribosomal protein L21e [K02889]
rpl24E (HAH_0860): 50S ribosomal protein L24e [K02896]
rpl31E (HAH_0380): 50S ribosomal protein L31e [K02910]
rpl32E (HAH_2137): 50S ribosomal protein L32e [K02912]
rpl37e (HAH_1443): 50S ribosomal protein L37e [K02922]
rpl37ae (HAH_2209): 50S ribosomal protein L37Ae [K02921]
rpl39e (HAH_0379): 50S ribosomal protein L39e [K02924]
rpl40e (HAH_0083): 50S ribosomal protein L40e [K02927]
rpl44e (HAH_0732): 50S ribosomal protein L44e [K02929]
rpl1P (HAH_1998): 50S ribosomal protein L1P [K02863]
rpl2p (HAH_2151): 50S ribosomal protein L2P [K02886]
rplC (HAH_2154): 50S ribosomal protein L3P [K02906]
rpl5p (HAH_2141): 50S ribosomal protein L5P [K02931]
rplF (HAH_2138): 50S ribosomal protein L6P [K02933]
rplP0 (HAH_1999): acidic ribosomal protein P0 / 50S ribosomal protein L10E [K02864]
rplK (HAH_1997): 50S ribosomal protein L11P [K02867]
rpl12p (HAH_2000): 50S ribosomal protein L12P [K02869]
rpl13p (HAH_0824): 50S ribosomal protein L13P [K02871]
rpl14p (HAH_2144): 50S ribosomal protein L14P [K02874]
rplO (HAH_2132): 50S ribosomal protein L15P [K02876]
rplR (HAH_2135): 50S ribosomal protein L18P [K02881]
rpl22p (HAH_2149): 50S ribosomal protein L22P [K02890]
rplW (HAH_2152): 50S ribosomal protein L23 [K02892]
rpl24p (HAH_2143): 50S ribosomal protein L24P [K02895]
rpmC (HAH_2147): 50S ribosomal protein L29 [K02904]
rpl30p (HAH_2133): 50S ribosomal protein L30P [K02907]

The pathway described above: Ribosome - Haloarcula hispanica ATCC 33960
KEGG pathway hhi03010
Class: Genetic Information Processing > Translation
